Plant polysaccharide degradation in an organism or community that the file does not name
Subsystem of Leaf41 (apachecolab/GEM-Generation-Pipeline), a genome-scale metabolic model of an organism or community that the file does not name. It holds 3 reactions and 2 genes.

- H_2O + Melibiose -> D-Galactose + D-Glucose in the cytosol. A-galactosidase (melibiose) (EC 3.2.1.22), encoded by WP_056849113.1 or WP_082455003.1.
- H_2O + Raffinose -> D-Galactose + Sucrose in the cytosol. Raffinose galactohydrolase (EC 3.2.1.22), encoded by WP_082455003.1.
- H_2O + Sucrose -> D-Fructose + D-Glucose in the cytosol. Sucrose hydrolyzing enzyme (EC 2.4.1.10, 2.4.1.4, 2.4.1.9, 3.2.1.10, 3.2.1.20, 3.2.1.26, 3.2.1.48), no gene assigned.

Genes: WP_056849113.1, WP_082455003.1